ecModel (SysBioChalmers/EnzymeConstrained_humanModels): Metabolism of other amino acids
Organism: Homo sapiens
44 reactions and 18 genes.

1. (arm)
   ATP + H+ + selenate → pmet_HMR_7128  (cytosol)
   Genes: PAPSS1 or PAPSS2

2. (No1)
   6.3131e-05 prot_O43252 [extracellular] + pmet_HMR_7128 [cytosol] → adenylylselenate [cytosol] + PPi [cytosol]
   Genes: PAPSS1

3. (arm)
   adenylylselenate + ATP → pmet_HMR_7129  (cytosol)
   Genes: PAPSS1 or PAPSS2

4. (No1)
   6.3131e-05 prot_O43252 [extracellular] + pmet_HMR_7129 [cytosol] → 3-phosphoadenylylselenate [cytosol] + ADP [cytosol] + H+ [cytosol]
   Genes: PAPSS1

5. HMR_7130
   3-phosphoadenylylselenate + NADPH → H+ + NADP+ + PAP + selenite  (cytosol)

6. (arm)
   4 H+ + 3 NADPH + selenite → pmet_HMR_7131  (cytosol)
   Genes: TXNRD2 or TXNRD3 or TXNRD1

7. (No1)
   2.5025e-05 prot_Q9NNW7 [extracellular] + pmet_HMR_7131 [cytosol] → 3 H2O [cytosol] + 3 NADP+ [cytosol] + selenide [cytosol]
   Genes: TXNRD2

8. (No1)
   alanine [cytosol] + H+ [cytosol] + pyridoxal-phosphate [cytosol] + selenide [cytosol] + 6.0386e-06 prot_Q96I15 [extracellular] → pyridoxine-phosphate [cytosol] + selenocysteine [cytosol]
   Genes: SCLY

9. (reversible) (No1)
   pyridoxine-phosphate [cytosol] + selenocysteine [cytosol] + 6.0386e-06 prot_Q96I15 [extracellular] → alanine [cytosol] + H+ [cytosol] + pyridoxal-phosphate [cytosol] + selenide [cytosol]
   Genes: SCLY

10. (reversible) (arm)
   3 H2O + 3 NADP+ + selenide → pmet_HMR_7131_REV  (cytosol)
   Genes: TXNRD2 or TXNRD3 or TXNRD1

11. (reversible) (No1)
   5.9647e-06 prot_Q9NNW7 [extracellular] + pmet_HMR_7131_REV [cytosol] → 4 H+ [cytosol] + 3 NADPH [cytosol] + selenite [cytosol]
   Genes: TXNRD2

12. (reversible) (No2)
   5.9647e-06 prot_Q86VQ6 [extracellular] + pmet_HMR_7131_REV [cytosol] → 4 H+ [cytosol] + 3 NADPH [cytosol] + selenite [cytosol]
   Genes: TXNRD3

13. (reversible) (No3)
   5.9647e-06 prot_Q16881 [extracellular] + pmet_HMR_7131_REV [cytosol] → 4 H+ [cytosol] + 3 NADPH [cytosol] + selenite [cytosol]
   Genes: TXNRD1

14. (reversible), EC 2.1.1.9
   SAM + selenocysteine → H+ + SAH + se-methyl-L-selenocysteine  (cytosol)

15. HMR_7140, EC 2.1.1.9
   H+ + SAH + se-methyl-L-selenocysteine → SAM + selenocysteine  (cytosol)

16. (reversible) (No1)
   2-oxobutyrate [cytosol] + H+ [cytosol] + NH3 [cytosol] + selenocysteine [cytosol] + 3.7037e-05 prot_P32929 [extracellular] → H2O [cytosol] + selenocystathionine [cytosol]
   Genes: CTH

17. (No1)
   H2O [cytosol] + selenocystathionine [cytosol] + 3.7037e-05 prot_P32929 [extracellular] → 2-oxobutyrate [cytosol] + H+ [cytosol] + NH3 [cytosol] + selenocysteine [cytosol]
   Genes: CTH

18. (reversible) (No1)
   2-oxobutyrate [cytosol] + H+ [cytosol] + methaneselenol [cytosol] + NH3 [cytosol] + 3.7037e-05 prot_P32929 [extracellular] → H2O [cytosol] + selenomethionine [cytosol]
   Genes: CTH

19. (No1)
   H2O [cytosol] + selenomethionine [cytosol] + 3.7037e-05 prot_P32929 [extracellular] → 2-oxobutyrate [cytosol] + H+ [cytosol] + methaneselenol [cytosol] + NH3 [cytosol]
   Genes: CTH

20. (No1)
   H+ [cytosol] + NADPH [cytosol] + O2 [cytosol] + selenomethionine [cytosol] + 1.177e-05 prot_P31512 [extracellular] → H2O [cytosol] + NADP+ [cytosol] + selenomethionine-se-oxide [cytosol]
   Genes: FMO4

21. (arm)
   ATP + H2O + selenomethionine → pmet_HMR_7139  (cytosol)
   Genes: MAT2B or MAT2A

22. (No1)
   3.1458 prot_Q9NZL9 [extracellular] + pmet_HMR_7139 [cytosol] → Pi [cytosol] + PPi [cytosol] + se-adenosylselenomethionine [cytosol]
   Genes: MAT2B

23. (reversible) (arm)
   Pi + PPi + se-adenosylselenomethionine → pmet_HMR_7139_REV  (cytosol)
   Genes: MAT2B or MAT2A

24. (reversible) (No1)
   4.1708e-07 prot_Q9NZL9 [extracellular] + pmet_HMR_7139_REV [cytosol] → ATP [cytosol] + H2O [cytosol] + selenomethionine [cytosol]
   Genes: MAT2B

25. (reversible) (No2)
   4.1708e-07 prot_P31153 [extracellular] + pmet_HMR_7139_REV [cytosol] → ATP [cytosol] + H2O [cytosol] + selenomethionine [cytosol]
   Genes: MAT2A

26. (No2)
   3.1458 prot_P31153 [extracellular] + pmet_HMR_7139 [cytosol] → Pi [cytosol] + PPi [cytosol] + se-adenosylselenomethionine [cytosol]
   Genes: MAT2A

27. (No1)
   H2O [cytosol] + selenocystathionine [cytosol] + 7.1225e-06 prot_P35520 [extracellular] → selenohomocysteine [cytosol] + serine [cytosol]
   Genes: CBS

28. (reversible) (arm)
   adenosine + selenohomocysteine → pmet_HMR_7136_REV  (cytosol)
   Genes: AHCY or AHCYL2 or AHCYL1

29. (reversible) (No1)
   4.1671e-08 prot_P23526 [extracellular] + pmet_HMR_7136_REV [cytosol] → H2O [cytosol] + se-adenosyl-L-selenohomocysteine [cytosol]
   Genes: AHCY

30. (arm)
   H2O + se-adenosyl-L-selenohomocysteine → pmet_HMR_7136  (cytosol)
   Genes: AHCY or AHCYL2 or AHCYL1

31. (No1)
   4.1671e-08 prot_P23526 [extracellular] + pmet_HMR_7136 [cytosol] → adenosine [cytosol] + selenohomocysteine [cytosol]
   Genes: AHCY

32. (No2)
   4.1671e-08 prot_Q96HN2 [extracellular] + pmet_HMR_7136 [cytosol] → adenosine [cytosol] + selenohomocysteine [cytosol]
   Genes: AHCYL2

33. (No3)
   4.1671e-08 prot_O43865 [extracellular] + pmet_HMR_7136 [cytosol] → adenosine [cytosol] + selenohomocysteine [cytosol]
   Genes: AHCYL1

34. (reversible) (No2)
   4.1671e-08 prot_Q96HN2 [extracellular] + pmet_HMR_7136_REV [cytosol] → H2O [cytosol] + se-adenosyl-L-selenohomocysteine [cytosol]
   Genes: AHCYL2

35. (reversible) (No3)
   4.1671e-08 prot_O43865 [extracellular] + pmet_HMR_7136_REV [cytosol] → H2O [cytosol] + se-adenosyl-L-selenohomocysteine [cytosol]
   Genes: AHCYL1

36. (No1)
   H2O [cytosol] + se-methyl-L-selenocysteine [cytosol] + 6.0386e-06 prot_Q96I15 [extracellular] → H+ [cytosol] + methaneselenol [cytosol] + NH3 [cytosol] + pyruvate [cytosol]
   Genes: SCLY

37. (No2)
   2.5025e-05 prot_Q86VQ6 [extracellular] + pmet_HMR_7131 [cytosol] → 3 H2O [cytosol] + 3 NADP+ [cytosol] + selenide [cytosol]
   Genes: TXNRD3

38. (No3)
   2.5025e-05 prot_Q16881 [extracellular] + pmet_HMR_7131 [cytosol] → 3 H2O [cytosol] + 3 NADP+ [cytosol] + selenide [cytosol]
   Genes: TXNRD1

39. (No2)
   6.3131e-05 prot_O95340 [extracellular] + pmet_HMR_7129 [cytosol] → 3-phosphoadenylylselenate [cytosol] + ADP [cytosol] + H+ [cytosol]
   Genes: PAPSS2

40. (No2)
   6.3131e-05 prot_O95340 [extracellular] + pmet_HMR_7128 [cytosol] → adenylylselenate [cytosol] + PPi [cytosol]
   Genes: PAPSS2

41. (arm)
   DNA + se-adenosylselenomethionine → pmet_HMR_8640  (nucleus)
   Genes: (DNMT3B and DNMT1) or TRDMT1 or DNMT3A

42. (No1)
   0.021368 prot_P26358 [extracellular] + 0.021368 prot_Q9UBC3 [extracellular] + pmet_HMR_8640 [nucleus] → DNA-5-methylcytosine [nucleus] + H+ [nucleus] + se-adenosyl-L-selenohomocysteine [nucleus]
   Genes: DNMT3B and DNMT1

43. (No2)
   0.021368 prot_O14717 [extracellular] + pmet_HMR_8640 [nucleus] → DNA-5-methylcytosine [nucleus] + H+ [nucleus] + se-adenosyl-L-selenohomocysteine [nucleus]
   Genes: TRDMT1

44. (No3)
   0.021368 prot_Q9Y6K1 [extracellular] + pmet_HMR_8640 [nucleus] → DNA-5-methylcytosine [nucleus] + H+ [nucleus] + se-adenosyl-L-selenohomocysteine [nucleus]
   Genes: DNMT3A

Genes: PAPSS1, PAPSS2, TXNRD2, TXNRD3, TXNRD1, SCLY, CTH, CBS, AHCY, AHCYL2, AHCYL1, FMO4, MAT2B, MAT2A, DNMT3B, DNMT1, TRDMT1, DNMT3A